Bifidobacterium longum infantis ATCC 15697 (SysBioengLab/iLR578): Pyruvate metabolism
Organism: Bifidobacterium longum subsp. infantis
12 reactions and 12 genes.

- Aminoacetaldehyde + H2O + NAD+ <=> Glycine + 2 H+ + NADH in the cytosol. aldehyde dehydrogenase (aminoacetaldehyde, nad[c]) (EC 1.2.1.3), encoded by Blon_1961.
- acetaldehyde + CoA + NAD+ <=> Acetyl-CoA + H+ + NADH in the cytosol. acetaldehyde dehydrogenase (acetylating) (EC 1.2.1.10), encoded by Blon_2241. KEGG R00228.
- Acetyl-CoA + Carboxybiotin-carboxyl-carrier protein => Holocarboxylase (biotin covalent bound to Lys residue of apoC) + Malonyl-CoA in the cytosol. Acetyl-CoA:carbon-dioxide ligase (ADP-forming) (EC 6.4.1.2), encoded by Blon_2285.
- Acetyl-CoA + phosphate <=> Acetyl phosphate + CoA in the cytosol. phosphotransacetylase (EC 2.3.1.8), encoded by Blon_1730. KEGG R00230.
- acetate + ATP <=> Acetyl phosphate + ADP in the cytosol. acetate kinase (EC 2.7.2.1), encoded by Blon_1731. KEGG R00315.
- CO2 + NADH + Succinyl-CoA => 2-Oxoglutarate + CoA + NAD+ in the cytosol. 2-Oxogluterate synthase (EC 1.2.4.2, 1.8.1.4, 2.3.1.61), encoded by Blon_1891.
- D-Glyceraldehyde + H+ + NADH <=> Glycerol + NAD+ in the cytosol. alcohol dehydrogenase (glycerol) (EC 1.1.1.1), encoded by Blon_2241. KEGG R01036.
- (S)-lactate + Ubiquinone-8 => pyruvate + Ubiquinol-8 in the cytosol. L-Lactate dehydrogenase (ubiquinone) (EC 1.1.2.3), encoded by Blon_1090 or Blon_0840.
- 2 Ferricytochrome c + (S)-lactate <=> 2 Ferrocytochrome C + 2 H+ + pyruvate in the cytosol. L-Lactate dehydrogenase, reversible (EC 1.1.2.3), encoded by Blon_1090 or Blon_0840.
- CoA + pyruvate => Acetyl-CoA + Formate in the cytosol. pyruvate formate lyase (EC 2.3.1.54), encoded by Blon_1714 and Blon_1715. KEGG R00212.
- (S)-lactate + Menaquinone 8 => Menaquinol 8 + pyruvate in the cytosol. L-Lactate dehydrogenase (menaquinone) (EC 1.1.2.3), encoded by Blon_1090 or Blon_0840.
- H+ + Oxaloacetate + phosphate <=> CO2 + H2O + Phosphoenolpyruvate in the cytosol. phosphoenolpyruvate carboxylase, reversible (EC 4.1.1.31), encoded by Blon_0052 or Blon_0059.